KBase model GCF_000250655.1: Transport, extracellular
Organism: Paenibacillus mucilaginosus 3016
3 reactions and 3 genes.
The model file names no subsystems; reactions are grouped by the subsystem or pathway that their identifiers have in BiGG, VMH, KEGG or MetaCyc, so a group may be only a fragment of its pathway.

1. calcium transport in/out via proton antiporter (rxn05514_c0), EC 2.A.19.-.-
   Ca2+ [cytosol] + H+ [extracellular space] <=> Ca2+ [extracellular space] + H+ [cytosol]
   Genes: PM3016_RS25850

2. L-lysine reversible transport via proton symport (rxn09674_c0)
   L-Lysine [extracellular space] + H+ [extracellular space] <=> L-Lysine [cytosol] + H+ [cytosol]
   Genes: PM3016_RS31790

3. D-mannose transport in via proton symport (rxn05611_c0)
   H+ [extracellular space] + D-Mannose [extracellular space] <=> H+ [cytosol] + D-Mannose [cytosol]
   Genes: PM3016_RS10900